succinate fermentation to butanoate in an organism or community that the file does not name
Subsystem of C_beijerinckii_13821 (DriesClose/Validation-PaRMMoSaHN), a genome-scale metabolic model of an organism or community that the file does not name. It holds 11 reactions and 15 genes.

- NAD + 4-Hydroxybutanoate <-> H+ + NADH + 4-Oxobutanoate in the cytosol. 4-Hydroxybutanoate:NAD+ oxidoreductase (EC 1.1.1.61), encoded by EGBHEG_12345 or EGBHEG_23635.
- H+ + NADPH + Succinyl-CoA <-> NADP + CoA + 4-Oxobutanoate in the cytosol. succinate-semialdehyde:NADP+ oxidoreductase (CoA-acylating) (EC 1.2.1.76), encoded by EGBHEG_23635.
- 4-Hydroxybutyryl-CoA -> H2O + 3-Butenoyl-CoA in the cytosol. 4-hydroxybutanoyl-CoA hydro-lyase (EC 4.2.1.120), encoded by EGBHEG_01740.
- 4-Hydroxybutyryl-CoA -> H2O + Crotonyl-CoA in the cytosol. 4-hydroxybutanoyl-CoA dehydratase (EC 4.2.1.120), encoded by EGBHEG_01740.
- 2 NADH + Crotonyl-CoA + 2 Oxidizedferredoxin -> 2 NAD + Butyryl-CoA + 2 Reducedferredoxin in the cytosol. Butyryl-CoA dehydrogenase (Etf complex) (EC 1.3.1.109), encoded by (EGBHEG_05740 or EGBHEG_14255 or EGBHEG_23540 or EGBHEG_23605) and (EGBHEG_14250 or EGBHEG_23545 or EGBHEG_23610).
- Acetate + Butyryl-CoA <-> Acetyl-CoA + Butyrate in the cytosol. Butanoyl-CoA:acetate CoA-transferase (EC 2.8.3.1, 2.8.3.8), encoded by EGBHEG_04455 and (EGBHEG_04460 or EGBHEG_14885 or EGBHEG_15225).
- Acetate + Acetoacetyl-CoA <-> Acetyl-CoA + Acetoacetate in the cytosol. Acetoacetyl-CoA:acetate CoA-transferase (EC 2.8.3.1, 2.8.3.8), encoded by EGBHEG_04455 and (EGBHEG_04460 or EGBHEG_14885 or EGBHEG_15225).
- H+ + Acetyl-CoA + 3-Hydroxy-5-oxohexanoate <-> Acetate + 3-Hydroxy-5-oxohexanoyl-CoA in the cytosol. 3-hydroxy-5-oxohexanoyl-CoA:acetate CoA-transferase (EC 2.8.3.1, 2.8.3.8), encoded by EGBHEG_04455 and (EGBHEG_04460 or EGBHEG_14885 or EGBHEG_15225).
- Acetate + Acyl-CoA -> H+ + Acetyl-CoA + Alkanate in the cytosol. Acyl-CoA:acetate CoA-transferase (EC 2.8.3.1, 2.8.3.8), encoded by EGBHEG_04455 and (EGBHEG_04460 or EGBHEG_14885 or EGBHEG_15225).
- Acetyl-CoA + Hexanoate <-> Acetate + Hexanoyl-CoA in the cytosol. Acetyl-CoA:hexanoate-CoA transferase (EC 2.8.3.1, 2.8.3.8), encoded by EGBHEG_04455 and (EGBHEG_04460 or EGBHEG_14885 or EGBHEG_15225).
- Acetyl-CoA + Succinate <-> Acetate + Succinyl-CoA in the cytosol. RXN-8807 (EC 2.8.3.18), encoded by EGBHEG_01755.

Genes: EGBHEG_04455, EGBHEG_04460, EGBHEG_14885, EGBHEG_15225, EGBHEG_12345, EGBHEG_23635, EGBHEG_01740, EGBHEG_01755, EGBHEG_05740, EGBHEG_14255, EGBHEG_23540, EGBHEG_23605, EGBHEG_14250, EGBHEG_23545, EGBHEG_23610